One subsystem of Path2Models BMID000000141875, a genome-scale metabolic model of Pseudomonas putida (strain KT2440): 4 reactions and 6 genes.
The model assigns no subsystems; reactions are grouped by the KEGG pathway of their KEGG reaction, so a group may be only a fragment of its pathway. Arrows are two-way because the pipeline did not curate directions.

1. L-Phenylalanine:2-oxoglutarate aminotransferase, EC 2.6.1.1, 2.6.1.24, 2.6.1.42, 2.6.1.5, 2.6.1.57, 2.6.1.58, 2.6.1.60, 2.6.1.7, 2.6.1.9
   2-oxoglutarate + L-phenylalanine ⇌ keto-phenylpyruvate + L-glutamate  (intracellular)
   Genes: PP_1972 or PP_3590 or PP_0967 or MetaCyc_GIXO_3797_MONOMER or MetaCyc_GIXO_2024_MONOMER or MetaCyc_GIXO_3666_MONOMER

2. L-phenylalanine:pyruvate aminotransferase, EC 2.6.1.58
   pyruvate + L-phenylalanine ⇌ keto-phenylpyruvate + L-alanine zwitterion  (intracellular)
   Genes: PP_0967 or PP_1972 or PP_3590

3. L-Lysine:NAD+ 6-oxidoreductase (deaminating), EC 1.4.1.18
   H2O + L-lysinium(1+) + NAD(+) ⇌ H(+) + NADH(2-) + NH4(+) + allysine zwitterion  (intracellular)

4. (S)-2-Amino-6-oxohexanoate hydro-lyase (spontaneous), EC 1.4.1.18
   H(+) + H2O + L-1-piperideine-6-carboxylate ⇌ allysine zwitterion  (intracellular)

Genes: PP_1972, PP_3590, PP_0967, MetaCyc_GIXO_3797_MONOMER, MetaCyc_GIXO_2024_MONOMER, MetaCyc_GIXO_3666_MONOMER

Subsystem: Tropane, piperidine and pyridine alkaloid biosynthesis